AGORA2 Streptococcus pneumoniae GA41538: genome-scale metabolic model of Streptococcus pneumoniae GA41538 (version 2.01)
AGORA2 reconstructs the metabolism of human-associated microbes: drafts from KBase/ModelSEED refined with the DEMETER pipeline (Heinken et al. 2023, PMID 36658342).

The model has 1075 reactions, 941 metabolites and 604 genes. Metabolites by compartment: cytosol 794, extracellular space 147.

Subsystems (reactions, genes):
- Exchange/demand reaction: 161, 103
- Transport, extracellular: 148, 111
- Glycerophospholipid metabolism: 107, 13
- Fatty acid synthesis: 77, 3
- Nucleotide interconversion: 53, 24
- Cell wall biosynthesis: 51, 19
- Glycolysis/gluconeogenesis: 30, 26
- Folate metabolism: 23, 17
- Valine, leucine, and isoleucine metabolism: 22, 12
- Pyrimidine synthesis: 22, 16
- Ubiquinone and other terpenoid-quinone biosynthesis: 21, 1
- Peptide metabolism: 18, 2
- Pentose phosphate pathway: 18, 19
- Methionine and cysteine metabolism: 16, 19
- Starch and sucrose metabolism: 15, 6
- Arginine and proline metabolism: 13, 9
- Aminosugar metabolism: 13, 15
- Pyruvate metabolism: 12, 16
- Vitamin B12 metabolism: 11, 1
- Purine synthesis: 11, 9
- Glycine, serine, alanine, and threonine metabolism: 11, 10
- Phenylalanine metabolism: 11, 13
- Fructose and mannose metabolism: 11, 8
- NAD metabolism: 11, 9
- Galactose metabolism: 10, 12
- Vitamin B2 metabolism: 10, 9
- Terpenoid backbone biosynthesis: 10, 1
- CoA synthesis: 9, 9
- Lysine metabolism: 8, 6
- Tryptophan metabolism: 8, 11
- Plant polysaccharide degradation: 8, 1
- Thiamine metabolism: 8, 12
- Purine catabolism: 7, 6
- Alanine and aspartate metabolism: 7, 8
- Heme synthesis: 7, 1
- Pyrimidine catabolism: 7, 7
- Glutamate metabolism: 6, 5
- Vitamin B6 metabolism: 5, 4
- Pentose and glucuronate interconversions: 5, 3
- Glutathione metabolism: 5, 3
- Reactions with no subsystem: 5, 4
- Drug metabolism: 5, 3
- Butanoate metabolism: 4, 6
- Nucleotide salvage pathway: 4, 4
- Urea cycle: 4, 2
- Squalene and cholesterol synthesis: 4, 4
- Tetrahydrobiopterin metabolism: 3, 2
- Cholesterol metabolism: 3, 2
- Hyaluronan metabolism: 3, 0
- Inositol phosphate metabolism: 3, 1
- Propanoate metabolism: 3, 4
- Tyrosine metabolism: 3, 4
- Fatty acid oxidation: 2, 3
- Nucleotide sugar metabolism: 2, 2
- Lipopolysaccharide biosynthesis: 2, 2
- tRNA Charging: 2, 0
- Miscellaneous: 2, 1
- ROS detoxification: 2, 2
- Benzoate degradation: 1, 1
- Ascorbate and aldarate metabolism: 1, 1
- Biotin metabolism: 1, 3
- N-glycan degradation: 1, 0
- Citric acid cycle: 1, 0
- N-glycan metabolism: 1, 0
- Biosynthesis of siderophore group nonribosomal peptides: 1, 1
- Glyoxylate and dicarboxylate metabolism: 1, 1
- Oxidative phosphorylation: 1, 1
- Others: 1, 2
- Sulfur metabolism: 1, 2
- Methane metabolism: 1, 0
- Unassigned: 1, 2